Pathway: Sphingolipid metabolism - Stenotrophomonas sp. ASS1
KEGG pathway stes00600
Organism: Stenotrophomonas sp. ASS1 (Prokaryotes > Bacteria > other Gammaproteobacteria > Stenotrophomonas)
The steps and any description are KEGG's general ones. This genome's genes are matched to them by orthology.
Class: Metabolism > Lipid metabolism

[Reactions]
* Gangliotriaosylceramide-II3 sulfate => Lactosylceramide sulfate. Gangliotriaosylceramide-II3 sulfate + H2O <=> Lactosylceramide sulfate + N-Acetyl-D-galactosamine (R12963, EC 3.2.1.52). Catalysed by hexosaminidase: MG068_17750.
* Globoside => alpha-D-Galactosyl-(1->4)-beta-D-galactosyl-(1->4)-beta-D-glucosyl-(1<->1)-ceramide. alpha-D-Galactosyl-(1->4)-beta-D-galactosyl-(1->4)-beta-D-glucosyl-(1<->1)-ceramide + N-Acetyl-D-galactosamine <=> Globoside + H2O (R04184, EC 3.2.1.52). Catalysed by hexosaminidase: MG068_17750.
* N-Acetyl-D-galactosaminyl-(N-acetylneuraminyl)-D-galactosyl-D-glucosylceramide => GM3. N-Acetyl-D-galactosaminyl-(N-acetylneuraminyl)-D-galactosyl-D-glucosylceramide + H2O <=> GM3 + N-Acetyl-D-galactosamine (R04586, EC 3.2.1.52). Catalysed by hexosaminidase: MG068_17750.
* GA2 => Lactosylceramide. GA2 + H2O <=> Lactosylceramide + N-Acetyl-D-galactosamine (R03492, EC 3.2.1.52). Catalysed by hexosaminidase: MG068_17750.
